6D03 (sirno/niche_expansion_data): Pyrimidine metabolism
Organism: an organism or community that the file does not name
3 reactions and 3 genes.
The model file names no subsystems; reactions are grouped by the subsystem or pathway that their identifiers have in BiGG, VMH, KEGG or MetaCyc, so a group may be only a fragment of its pathway.

- DCMP + H+ + H2O <-> DUMP + Ammonium in the cytosol. DCMP deaminase (EC 3.5.4.12), encoded by SEED_fig_666_1451_peg_168 or SEED_fig_666_1451_peg_3540.
- Cytidine + ITP -> CMP + H+ + IDP in the cytosol. ITP:cytidine 5'-phosphotransferase (EC 2.7.1.48), encoded by SEED_fig_666_1451_peg_3709.
- ITP + Uridine -> H+ + IDP + UMP in the cytosol. Uridine kinase (ITP:Uridine) (EC 2.7.1.48), encoded by SEED_fig_666_1451_peg_3709.

Genes: SEED_fig_666_1451_peg_168, SEED_fig_666_1451_peg_3540, SEED_fig_666_1451_peg_3709